Pyrimidine synthesis in Enterococcus faecium LCT EF128
Subsystem of AGORA2 Enterococcus faecium LCT EF128, a genome-scale metabolic model of Enterococcus faecium LCT EF128, version 2.01. It holds 22 reactions and 18 genes.

1. Carbamoyl-Phosphate Synthase (Glutamine-Hydrolysing), EC 6.3.5.5
   2 ATP + L-glutamine + Water + Bicarbonate → 2 ADP + Carbamoyl phosphate + L-glutamate + 2 proton + hydrogenphosphate  (cytosol)
   Genes: 1178528.3.1327_1.peg or 1178528.3.1328_4.peg

2. aspartate carbamoyltransferase, EC 2.1.3.2
   L-aspartate + Carbamoyl phosphate → N-Carbamoyl-L-aspartate + proton + hydrogenphosphate  (cytosol)
   Genes: 1178528.3.1330_5.peg

3. Dihydroorotase, EC 3.5.2.3
   (S)-dihydroorotate + Water ⇌ N-Carbamoyl-L-aspartate + proton  (cytosol)
   Genes: 1178528.3.1329_6.peg

4. CTP Synthase (Glutamine), EC 6.3.4.2
   ATP + L-glutamine + Water + UTP → ADP + CTP + L-glutamate + 2 proton + hydrogenphosphate  (cytosol)
   Genes: 1178528.3.1874_19.peg

5. Fumarate dependent DHORD, EC 1.3.98.1
   (S)-dihydroorotate + Fumarate → Orotate + Succinate  (cytosol)
   Genes: 1178528.3.1255_9.peg

6. Orotidine-5-phosphate pyrophosphate phosphoribosyltransferase, EC 2.4.2.10
   Orotate + 5-Phospho-alpha-D-ribose 1-diphosphate → Orotidine 5-phosphate + Diphosphate  (cytosol)
   Genes: 1178528.3.1323_13.peg

7. Orotidine-5-Phosphate Decarboxylase, EC 4.1.1.23
   proton + Orotidine 5-phosphate → Carbon dioxide + UMP  (cytosol)
   Genes: 1178528.3.1324_14.peg

8. Uridine Kinase (ATP:Uridine), EC 2.7.1.213, 2.7.1.48
   ATP + Uridine → ADP + proton + UMP  (cytosol)
   Genes: Y7G_RS0101060 or udk [WP_002289751.1]

9. cytidine kinase (dCTP:Cytidine), EC 2.7.1.48
   Cytidine + dCTP → CMP + dCDP + proton  (cytosol)
   Genes: Y7G_RS0101060

10. cytidine kinase (dUTP:Cytidine), EC 2.7.1.48
   Cytidine + dUTP → CMP + dUDP + proton  (cytosol)
   Genes: Y7G_RS0101060

11. cytidine kinase (dATP:Cytidine), EC 2.7.1.48
   Cytidine + dATP → CMP + dADP + proton  (cytosol)
   Genes: Y7G_RS0101060

12. cytidine kinase (dGTP:Cytidine), EC 2.7.1.48
   Cytidine + dGTP → CMP + dGDP + proton  (cytosol)
   Genes: Y7G_RS0101060

13. cytidine kinase (dTTP:Cytidine), EC 2.7.1.48
   Cytidine + dTTP → CMP + dTDP + proton  (cytosol)
   Genes: Y7G_RS0101060

14. uridine kinase (GTP:Uridine), EC 2.7.1.48
   GTP + Uridine → GDP + proton + UMP  (cytosol)
   Genes: Y7G_RS0101060 or udk [WP_002289751.1]

15. uridine kinase (ITP:Uridine), EC 2.7.1.48
   ITP(3-) + Uridine → proton + IDP(3-) + UMP  (cytosol)
   Genes: Y7G_RS0101060 or udk [WP_002289751.1]

16. uridine kinase (UTP:Uridine), EC 2.7.1.48
   Uridine + UTP → proton + UDP + UMP  (cytosol)
   Genes: Y7G_RS0101060

17. uridine kinase (dCTP:Uridine), EC 2.7.1.48
   dCTP + Uridine → dCDP + proton + UMP  (cytosol)
   Genes: Y7G_RS0101060

18. uridine kinase (dUTP:Uridine), EC 2.7.1.48
   dUTP + Uridine → dUDP + proton + UMP  (cytosol)
   Genes: Y7G_RS0101060

19. uridine kinase (dATP:Uridine), EC 2.7.1.48
   dATP + Uridine → dADP + proton + UMP  (cytosol)
   Genes: Y7G_RS0101060

20. uridine kinase (dGTP:Uridine), EC 2.7.1.48
   dGTP + Uridine → dGDP + proton + UMP  (cytosol)
   Genes: Y7G_RS0101060

21. uridine kinase (dTTP:Uridine), EC 2.7.1.48
   dTTP + Uridine → dTDP + proton + UMP  (cytosol)
   Genes: Y7G_RS0101060

22. yUMP synthetase, EC 4.2.1.70
   alpha-D-Ribose 5-phosphate + uracil ⇌ Water + Pseudouridine 5-phosphate  (cytosol)
   Genes: (Y7G_RS0105025 and (Y7G_RS0101530 or Y7G_RS0100640)) or ((E6A31_RS05080 [WP_002294391.1] or Y7G_RS0108115) and unknown genes and (Y7G_RS0101050 or Y7G_RS0111350) and unknown gene and Y7G_RS0106840)

Genes: 1178528.3.1330_5.peg, 1178528.3.1327_1.peg, 1178528.3.1328_4.peg, 1178528.3.1874_19.peg, 1178528.3.1255_9.peg, 1178528.3.1329_6.peg, 1178528.3.1324_14.peg, 1178528.3.1323_13.peg, Y7G_RS0101060, udk, Y7G_RS0105025, Y7G_RS0101530, Y7G_RS0100640, E6A31_RS05080, Y7G_RS0108115, Y7G_RS0101050, Y7G_RS0111350, Y7G_RS0106840